Transport, Outer Membrane Porin in Actinoplanes friuliensis DSM 7358
Subsystem of KBase model GCF_000494755.1, a genome-scale metabolic model of Actinoplanes friuliensis DSM 7358. It holds 3 reactions and 4 genes.
The model file names no subsystems; reactions are grouped by the subsystem or pathway that their identifiers have in BiGG, VMH, KEGG or MetaCyc, so a group may be only a fragment of its pathway.

1. NMN permease (rxn10181_c0)
   Nicotinamide ribonucleotide [extracellular space] ⇌ Nicotinamide ribonucleotide [cytosol]
   Genes: AFR_RS02370

2. FE3t4 (rxn05292_c0)
   fe3 [extracellular space] → fe3 [cytosol]
   Genes: AFR_RS05825 and AFR_RS05820

3. Potassium uptake (rxn05206_c0), EC 1.A.1.-.-
   K+ [extracellular space] ⇌ K+ [cytosol]
   Genes: AFR_RS07510

Genes: AFR_RS02370, AFR_RS05825, AFR_RS05820, AFR_RS07510